A KEGG organism pathway
Organism: Chlamydia trachomatis RC-J(s)/122 (Prokaryotes > Bacteria > Chlamydiota > Chlamydia)
Projected from a reference pathway through KEGG orthologs, so not all of it need apply to this organism.
Only part of this genome's gene assignments is listed here.

[Genes]
- CTRC122_03040: general secretion pathway protein E [K02454; EC 7.4.2.8]
- secA (CTRC122_03755): preprotein translocase subunit SecA [K03070; EC 7.4.2.8]
- secE (CTRC122_01665): preprotein translocase subunit SecE [K03073]
- secG (CTRC122_01855): preprotein translocase subunit SecG [K03075]
- secY (CTRC122_02720): preprotein translocase subunit SecY [K03076]
- CTRC122_00135: signal recognition particle protein [K03106; EC 3.6.5.4]
- yajC (CTRC122_04065): preprotein translocase subunit YajC [K03210]
- CTRC122_03570: type III secretion system ATPase [K03224; EC 7.4.2.8]

The pathway described above: Bacterial secretion system - Chlamydia trachomatis RC-J(s)/122
KEGG pathway ctjs03070
Class: Environmental Information Processing > Membrane transport
